AGORA2 Escherichia coli str K 12 substr W3110: Vitamin B6 metabolism
Organism: Escherichia coli str K 12 substr W3110
13 reactions and 14 genes.

- D-Erythrose 4-phosphate + H2O + NAD+ ⇌ 4-Phospho-D-erythronate + 2 H+ + NADH in the cytosol. Erythrose 4-phosphate dehydrogenase (EC 1.2.1.72), encoded by (Y75_RS09370 or Y75_RS07485) or Y75_RS15250.
- 4-Phospho-D-erythronate + NAD+ ⇌ H+ + NADH + 2-Oxo-3-hydroxy-4-phosphobutanoate in the cytosol. Erythronate 4-phosphate (4per) dehydrogenase (EC 1.1.1.290), encoded by 316407.3.2256_3.peg.
- L-glutamate + 2-Oxo-3-hydroxy-4-phosphobutanoate ⇌ 2-Oxoglutarate + O-Phospho-4-hydroxy-L-threonine in the cytosol. O-Phospho-4-hydroxy-L-threonine:2-oxoglutarate aminotransferase (EC 2.6.1.52), encoded by 316407.3.873.peg.
- H2O + O-Phospho-4-hydroxy-L-threonine → 4-Hydroxy-L-threonine + phosphate in the cytosol. 4-Hydroxy-L-threonine synthase (EC 4.2.3.1), encoded by Y75_RS00020.
- NAD+ + O-Phospho-4-hydroxy-L-threonine ⇌ 2-Amino-3-oxo-4-phosphonooxybutyrate + H+ + NADH in the cytosol. NAD-dependent threonine 4-phosphate dehydrogenase (EC 1.1.1.262), encoded by 316407.3.52_6.peg.
- 2-Amino-3-oxo-4-phosphonooxybutyrate + H+ → 3-Amino-2-oxopropyl phosphate + CO2 in the cytosol. 4-hydroxythreonine-4-phosphate dehydrogenase (EC 1.1.1.262), no gene assigned.
- 3-Amino-2-oxopropyl phosphate + 1-deoxy-D-xylulose 5-phosphate → 2 H2O + H+ + Pyridoxine 5-phosphate + phosphate in the cytosol. pyridoxine 5-phosphate synthase (EC 2.6.99.2), encoded by 316407.3.2486.peg.
- O2 + Pyridoxine 5-phosphate → Hydrogen peroxide + Pyridoxal 5-phosphate in the cytosol. Pyridoxine 5-Phosphate Oxidase (EC 1.4.3.5), encoded by 316407.3.1596.peg.
- NAD+ + Pyridoxine 5-phosphate → H+ + NADH + Pyridoxal 5-phosphate in the cytosol. pyridoxine 5-phosphate oxidase (anaerboic (EC 1.4.3.5), no gene assigned.
- ATP + Pyridoxamine → ADP + H+ + Pyridoxamine 5-phosphate in the cytosol. Pyridoxamine Kinase (EC 2.7.1.35), encoded by Y75_RS12705 or Y75_RS08620.
- H2O + O2 + Pyridoxamine 5-phosphate → Hydrogen peroxide + Ammonium + Pyridoxal 5-phosphate in the cytosol. Pyridoxamine 5-Phosphate Oxidase (EC 1.4.3.5), encoded by Y75_RS08630.
- ATP + Pyridoxal → ADP + H+ + Pyridoxal 5-phosphate in the cytosol. Pyridoxal Kinase (EC 2.7.1.35), encoded by 316407.3.1594_11.peg or 316407.3.2348_11.peg.
- ATP + Pyridoxine → ADP + H+ + Pyridoxine 5-phosphate in the cytosol. Pyridoxine Kinase (EC 2.7.1.35), encoded by Y75_RS12705 or Y75_RS08620.